One subsystem of AGORA 1.03 Enterococcus gallinarum EG2, a genome-scale metabolic model of Enterococcus gallinarum EG2: 4 reactions and 1 gene.

1. Glycochenodeoxycholate hydrolysis by bile salt hydrolase (EC 3.5.1.24)
   glycochenodeoxycholate + H2O → chenodeoxycholate + Glycine + H+  (extracellular space)
   Genes: 565653.4.peg.862

2. Glycocholate hydrolysis by bile salt hydrolase (EC 3.5.1.24)
   glycocholate + H2O → Cholate + Glycine + H+  (extracellular space)
   Genes: 565653.4.peg.862

3. Taurochenodeoxycholate hydrolysis by bile salt hydrolase (EC 3.5.1.24, EC 3.5.1.74)
   H2O + taurochenodeoxycholate → chenodeoxycholate + H+ + Taurine  (extracellular space)
   Genes: 565653.4.peg.862

4. Taurocholate hydrolysis by bile salt hydrolase (EC 3.5.1.24)
   H2O + taurocholate → Cholate + H+ + Taurine  (extracellular space)
   Genes: 565653.4.peg.862

Subsystem: Bile acid metabolism